Cardiolipin Biosynthesis CL(22:6(4Z,7Z,10Z,13Z,16Z,19Z)/16:0/20:3(11Z,14Z,17Z)/18:4(6Z,9Z,12Z,15Z)) (SMP0683969)

Organism: Rattus norvegicus
Category: Metabolite Pathway / Metabolic

Summary
Cardiolipin (CL) is an important component of the inner mitochondrial membrane where it constitutes about 20% of the total lipid composition. It is essential for the optimal function of numerous enzymes that are involved in mitochondrial energy metabolism (Wikipedia). Cardiolipin biosynthesis occurs mainly in the mitochondria, but there also exists an alternative synthesis route for CDP-diacylglycerol that takes place in the endoplasmic reticulum. This second route may supplement this pathway. All membrane-localized enzymes are coloured dark green in the image. First, dihydroxyacetone phosphate (or glycerone phosphate) from glycolysis is used by the cytosolic enzyme glycerol-3-phosphate dehydrogenase [NAD(+)] to synthesize sn-glycerol 3-phosphate. Second, the mitochondrial outer membrane enzyme glycerol-3-phosphate acyltransferase esterifies an acyl-group to the sn-1 position of sn-glycerol 3-phosphate to form 1-acyl-sn-glycerol 3-phosphate (lysophosphatidic acid or LPA). Third, the enzyme 1-acyl-sn-glycerol-3-phosphate acyltransferase converts LPA into phosphatidic acid (PA or 1,2-diacyl-sn-glycerol 3-phosphate) by esterifying an acyl-group to the sn-2 position of the glycerol backbone. PA is then transferred to the inner mitochondrial membrane to continue cardiolipin synthesis. Fourth, magnesium-dependent phosphatidate cytidylyltransferase catalyzes the conversion of PA into CDP-diacylglycerol. Fifth, CDP-diacylglycerol--glycerol-3-phosphate 3-phosphatidyltransferase synthesizes phosphatidylglycerophosphate (PGP). Sixth, phosphatidylglycerophosphatase and protein-tyrosine phosphatase dephosphorylates PGP to form phosphatidylglycerol (PG). Last, cardiolipin synthase catalyzes the synthesis of cardiolipin by transferring a phosphatidyl group from a second CDP-diacylglycerol to PG. It requires a divalent metal cation cofactor.

References
PMID 15057822, PMID 22673903, PMID 15489334, PMID 15632090